Citric Acid Cycle in endosymbiont of unidentified scaly snail isolate Monju
Subsystem of EMBL GEMs endosymbiont of unidentified scaly snail isolate Monju, a genome-scale metabolic model of endosymbiont of unidentified scaly snail isolate Monju. It holds 10 reactions and 11 genes.
The model file names no subsystems; reactions are grouped by the subsystem or pathway that their identifiers have in BiGG, VMH, KEGG or MetaCyc, so a group may be only a fragment of its pathway.

1. Oxoglutarate dehydrogenase (dihydrolipoamide S-succinyltransferase), EC 2.3.1.61
   Coenzyme A + S Succinyldihydrolipoamide => Succinyl-CoA + Dihydrolipoamide  (cytosol)
   Genes: WP_043107254.1

2. Succinyl-CoA synthetase (ADP-forming), EC 6.2.1.5
   ATP + Coenzyme A + Succinate <=> ADP + Phosphate + Succinyl-CoA  (cytosol)
   Genes: WP_043107133.1 and WP_043107134.1

3. Fumarase, EC 4.2.1.2
   Fumarate + H2O <=> L-Malate  (cytosol)
   Genes: WP_043107253.1

4. Malate dehydrogenase, EC 1.1.1.37
   L-Malate + Nicotinamide adenine dinucleotide <=> H+ + Nicotinamide adenine dinucleotide - reduced + Oxaloacetate  (cytosol)
   Genes: WP_043108945.1

5. Citrate synthase, EC 2.3.3.3
   Acetyl-CoA + H2O + Oxaloacetate => Citrate + Coenzyme A + H+  (cytosol)
   Genes: WP_043108944.1

6. Aconitase, EC 4.2.1.3
   Citrate <=> Isocitrate  (cytosol)
   Genes: WP_043109368.1

7. Aconitase (half-reaction B, Isocitrate hydro-lyase), EC 4.2.1.3
   Cis-Aconitate + H2O <=> Isocitrate  (cytosol)
   Genes: WP_043109368.1

8. Isocitrate dehydrogenase (NADP), EC 1.1.1.42
   Isocitrate + Nicotinamide adenine dinucleotide phosphate <=> 2-Oxoglutarate + CO2 + Nicotinamide adenine dinucleotide phosphate - reduced  (cytosol)
   Genes: WP_043108170.1

9. 2-Oxogluterate dehydrogenase, EC 2.3.1.61
   2-Oxoglutarate + Coenzyme A + Nicotinamide adenine dinucleotide => CO2 + Nicotinamide adenine dinucleotide - reduced + Succinyl-CoA  (cytosol)
   Genes: (WP_043107224.1 and WP_043107254.1 and WP_043107255.1) or (WP_043107254.1 and WP_043107255.1 and WP_043109469.1)

10. Aconitase (half-reaction A, Citrate hydro-lyase), EC 4.2.1.3
   Citrate <=> Cis-Aconitate + H2O  (cytosol)
   Genes: WP_043109368.1